Fatty Acid Degradation in Citrobacter amalonaticus
Subsystem of KBase model GCF_001558935.1, a genome-scale metabolic model of Citrobacter amalonaticus. It holds 4 reactions and 7 genes.
The model file names no subsystems; reactions are grouped by the subsystem or pathway that their identifiers have in BiGG, VMH, KEGG or MetaCyc, so a group may be only a fragment of its pathway.

reaction | equation | compartment | EC | gene rule | PMID
(S)-3-Hydroxybutanoyl-CoA:NAD+ oxidoreductase | NAD + (S)-3-Hydroxybutyryl-CoA <-> NADH + H+ + Acetoacetyl-CoA | cytosol | 1.1.1.211, 1.1.1.35 | AL524_RS10440 and AL524_RS03735 | -
Acetyl-CoA:acetyl-CoA C-acetyltransferase | 2 Acetyl-CoA <-> CoA + Acetoacetyl-CoA | cytosol | 2.3.1.9 | (AL524_RS11065 and AL524_RS01290 and AL524_RS10435) or (AL524_RS14630 and AL524_RS11065 and AL524_RS01290 and AL524_RS10435 and AL524_RS07635) | -
(S)-3-Hydroxybutanoyl-CoA 3-epimerase | (S)-3-Hydroxybutyryl-CoA <-> (R)-3-Hydroxybutanoyl-CoA | cytosol | 5.1.2.3 | AL524_RS10440 and AL524_RS03735 | -
(S)-3-Hydroxybutanoyl-CoA hydro-lyase | (S)-3-Hydroxybutyryl-CoA <-> H2O + Crotonyl-CoA | cytosol | 4.2.1.-, 4.2.1.17, 4.2.1.55 | AL524_RS10440 and AL524_RS03735 | -